Cofactor and Prosthetic Group Biosynthesis in Thermotoga maritima MSB8
Subsystem of Thermotoga_maritima_MSB8_GCF_000008545.1 (wupeng1998/PEAR), a genome-scale metabolic model of Thermotoga maritima MSB8. It holds 104 reactions and 66 genes.
The model file names no subsystems; reactions are grouped by the subsystem or pathway that their identifiers have in BiGG, VMH, KEGG or MetaCyc, so a group may be only a fragment of its pathway.

reaction | equation | compartment | EC | gene rule | PMID
4HTHRS: 4-Hydroxy-L-threonine synthase | H2O + O-Phospho-4-hydroxy-L-threonine -> 4-Hydroxy-L-threonine + Phosphate | cytosol | 4.2.3.1 | WP_010865143.1 | -
ADCS: 4-amino-4-deoxychorismate synthase | Chorismate + L-Glutamine -> 4-amino-4-deoxychorismate + L-Glutamate | cytosol | 2.6.1.85 | WP_004082742.1 and WP_024103750.1 | -
DHFS: Dihydrofolate synthase | ATP + Dihydropteroate + L-Glutamate -> ADP + 7,8-Dihydrofolate + H+ + Phosphate | cytosol | 6.3.2.12, 6.3.2.17 | WP_010865066.1 | -
DHFR: Dihydrofolate reductase | 7,8-Dihydrofolate + H+ + NADPH <-> NADP+ + 5,6,7,8-Tetrahydrofolate | cytosol | 1.5.1.3, 1.5.1.50 | WP_004082506.1 or WP_004082129.1 | -
GLUTRS: Glutamyl-tRNA synthetase | ATP + L-Glutamate + TRNA (Glu) -> AMP + L-Glutamyl-tRNA(Glu) + Diphosphate | cytosol | 6.1.1, 6.1.1.17, 6.1.1.24 | WP_004081547.1 or WP_004082426.1 | -
AMPMS2: 4-amino-2-methyl-5-phosphomethylpyrimidine synthetase | 5-amino-1-(5-phospho-D-ribosyl)imidazole + H2O + NAD+ -> 4-Amino-2-methyl-5-phosphomethylpyrimidine + 2 Formate + 3 H+ + NADH | cytosol | 4.1.99.17 | WP_004080892.1 | -
PMPK: Phosphomethylpyrimidine kinase | 4-Amino-2-methyl-5-phosphomethylpyrimidine + ATP -> 2-Methyl-4-amino-5-hydroxymethylpyrimidine diphosphate + ADP | cytosol | 2.7.1.49, 2.7.4.7 | WP_004080887.1 | -
DHBD: 2,3-dihydro-2,3-dihydroxybenzoate dehydrogenase | 2,3-Dihydro-2,3-dihydroxybenzoate + NAD+ <-> 2,3-Dihydroxybenzoate + H+ + NADH | cytosol | 1.3.1.28 | WP_004082240.1 | -
DMATT: Dimethylallyltranstransferase | Dimethylallyl diphosphate + Isopentenyl diphosphate -> Geranyl diphosphate + Diphosphate | cytosol | 2.5.1.1, 2.5.1.10 | WP_004082783.1 | -
GRTT: Geranyltranstransferase | Geranyl diphosphate + Isopentenyl diphosphate -> Farnesyl diphosphate + Diphosphate | cytosol | 2.5.1.1, 2.5.1.10 | WP_004082783.1 | -
OCTDPS: Octaprenyl pyrophosphate synthase | Farnesyl diphosphate + 5 Isopentenyl diphosphate -> All-trans-Octaprenyl diphosphate + 5 Diphosphate | cytosol | 2.5.1.90 | WP_004081914.1 | -
UDCPDPS: Undecaprenyl diphosphate synthase | Farnesyl diphosphate + 8 Isopentenyl diphosphate -> 8 Diphosphate + Undecaprenyl diphosphate | cytosol | 2.5.1.31 | WP_004081614.1 | -
DPR: 2-dehydropantoate 2-reductase | 2-Dehydropantoate + H+ + NADPH -> NADP+ + (R)-Pantoate | cytosol | 1.1.1.169, 1.1.1.86 | WP_004081338.1 | -
PANTS: Pantothenate synthase | Beta-Alanine + ATP + (R)-Pantoate -> AMP + H+ + (R)-Pantothenate + Diphosphate | cytosol | 6.3.2.1 | WP_004080408.1 | -
PNTK: Pantothenate kinase | ATP + (R)-Pantothenate -> D-4'-Phosphopantothenate + ADP + H+ | cytosol | 2.7.1.33 | WP_004080709.1 | -
PPNCL2: Phosphopantothenate-cysteine ligase | D-4'-Phosphopantothenate + CTP + L-Cysteine -> N-((R)-4-Phosphopantothenoyl)-L-cysteine + CMP + H+ + Diphosphate | cytosol | 4.1.1.36, 6.3.2.5 | WP_004082203.1 | -
PPCDC: Phosphopantothenoylcysteine decarboxylase | N-((R)-4-Phosphopantothenoyl)-L-cysteine + H+ -> CO2 + Pantetheine 4'-phosphate | cytosol | 4.1.1.36, 6.3.2.5 | WP_004082203.1 | -
PTPATi: Pantetheine-phosphate adenylyltransferase | ATP + H+ + Pantetheine 4'-phosphate -> Dephospho-CoA + Diphosphate | cytosol | 2.7.7.3 | WP_004080981.1 | -
DPCOAK: Dephospho-CoA kinase | ATP + Dephospho-CoA -> ADP + CoA + H+ | cytosol | 2.7.1.24 | WP_004081589.1 | -
E4PD: Erythrose 4-phosphate dehydrogenase | D-Erythrose 4-phosphate + H2O + NAD+ -> 4-Phospho-D-erythronate + 2 H+ + NADH | cytosol | 1.2.1.12, 1.2.1.72 | WP_004081074.1 | -
PERD: Erythronate 4-phosphate (4per) dehydrogenase | 4-Phospho-D-erythronate + NAD+ <-> H+ + NADH + 2-Oxo-3-hydroxy-4-phosphobutanoate | cytosol | 1.1.1.290 | WP_004081620.1 | -
GTPCI: GTP cyclohydrolase I | GTP + H2O -> 2-Amino-4-hydroxy-6-(erythro-1,2,3-trihydroxypropyl)dihydropteridine triphosphate + Formate + H+ | cytosol | 3.5.4.16 | WP_238581566.1 or WP_004082504.1 | -
DNTPPA: Dihydroneopterin triphosphate pyrophosphatase | 2-Amino-4-hydroxy-6-(erythro-1,2,3-trihydroxypropyl)dihydropteridine triphosphate + H2O -> Dihydroneopterin monophosphate + H+ + Diphosphate | cytosol | 3.6.1.55, 3.6.1.67 | WP_004080176.1 or WP_004083057.1 | -
DNMPPA: Dihydroneopterin monophosphate dephosphorylase | Dihydroneopterin monophosphate + H2O -> Dihydroneopterin + Phosphate | cytosol | 3.6.1.- | WP_004083057.1 | -
DHNPA2r: Dihydroneopterin aldolase reversible | Dihydroneopterin <-> 6-hydroxymethyl dihydropterin + Glycolaldehyde | cytosol | 1.13.11.81, 4.1.2.25, 5.1.99.8 | WP_004083013.1 or WP_238581566.1 | -
HPPK2: 6-hydroxymethyl-dihydropterin pyrophosphokinase | 6-hydroxymethyl dihydropterin + ATP -> 6-hydroxymethyl-dihydropterin pyrophosphate + AMP + H+ | cytosol | 2.7.6.3 | WP_238581566.1 | -
DHPS2: Dihydropteroate synthase | 4-Aminobenzoate + 6-hydroxymethyl-dihydropterin pyrophosphate -> Dihydropteroate + Diphosphate | cytosol | 2.5.1.15 | WP_004082506.1 or WP_238581566.1 | -
GTPCII2: GTP cyclohydrolase II (25drapp) | GTP + 3 H2O -> 2,5-Diamino-6-(ribosylamino)-4-(3H)-pyrimidinone 5'-phosphate + Formate + 2 H+ + Diphosphate | cytosol | 3.5.4.25 | WP_004082372.1 | -
DHPPDA2: Diaminohydroxyphosphoribosylaminopryrimidine deaminase (25drapp) | 2,5-Diamino-6-(ribosylamino)-4-(3H)-pyrimidinone 5'-phosphate + H2O + H+ -> 5-Amino-6-(5'-phosphoribosylamino)uracil + Ammonium | cytosol | 1.1.1.193, 3.5.4.26 | WP_004082374.1 | -
APRAUR: 5-amino-6-(5-phosphoribosylamino)uracil reductase | 5-Amino-6-(5'-phosphoribosylamino)uracil + H+ + NADPH -> 5-Amino-6-(5'-phosphoribitylamino)uracil + NADP+ | cytosol | 1.1.1.193, 3.5.4.26 | WP_004082374.1 | -
PMDPHT: Pyrimidine phosphatase | 5-Amino-6-(5'-phosphoribitylamino)uracil + H2O -> 4-(1-D-Ribitylamino)-5-aminouracil + Phosphate | cytosol | 3.1.3.-, 3.1.3.102, 3.1.3.104 | WP_004082371.1 | -
RBFSa: Riboflavin synthase | 4-(1-D-Ribitylamino)-5-aminouracil + 3,4-dihydroxy-2-butanone 4-phosphate -> 6,7-Dimethyl-8-(1-D-ribityl)lumazine + 2 H2O + Phosphate | cytosol | 2.5.1.78, 2.5.1.9 | WP_004082371.1 and WP_004082373.1 | -
RBFSb: Riboflavin synthase | 2 6,7-Dimethyl-8-(1-D-ribityl)lumazine -> 4-(1-D-Ribitylamino)-5-aminouracil + Riboflavin | cytosol | 2.5.1.9 | WP_004082371.1 and WP_004082373.1 | -
RBFK: Riboflavin kinase | ATP + Riboflavin -> ADP + FMN + H+ | cytosol | 2.7.1.26, 2.7.7.2 | WP_004080749.1 | -
FMNAT: FMN adenylyltransferase | ATP + FMN + H+ -> FAD + Diphosphate | cytosol | 2.7.1.26, 2.7.7.2 | WP_004080749.1 | -
GTPDPK: GTP diphosphokinase | ATP + GTP -> AMP + Guanosine 3'-diphosphate 5'-triphosphate + H+ | cytosol | 2.7.6.5 | WP_004080997.1 | -
GDPTPDP: Guanosine 3'-diphosphate 5'-triphosphate 3'-diphosphatase | Guanosine 3'-diphosphate 5'-triphosphate + H2O -> GTP + Diphosphate | cytosol | 2.7.6.5, 3.1.7.2 | WP_004080649.1 or WP_004080997.1 | -
NADK: NAD kinase | ATP + NAD+ -> ADP + H+ + NADP+ | cytosol | 2.7.1.23 | WP_004082250.1 | -
OPMEACPS: 3-Oxo-pimeloyl-[ACP] methyl ester synthase | Glutaryl-[acyl-carrier protein] methyl ester + H+ + Malonyl-[acyl-carrier protein] -> Acyl carrier protein + CO2 + 3-Oxo-pimeloyl-[acyl-carrier protein] methyl ester | cytosol | 2.3.1.41 | WP_004080861.1 | -
OPMEACPR: 3-Oxo-pimeloyl-[ACP] methyl ester reductase | H+ + NADPH + 3-Oxo-pimeloyl-[acyl-carrier protein] methyl ester -> 3-Hydroxypimeloyl-[acyl-carrier protein] methyl ester + NADP+ | cytosol | 1.1.1.100 | WP_004082240.1 | -
OPMEACPD: 3-Oxo-pimeloyl-[ACP] methyl ester dehydratase | 3-Hydroxypimeloyl-[acyl-carrier protein] methyl ester -> Enoylpimeloyl-[acyl-carrier protein] methyl ester + H2O | cytosol | 4.2.1.59 | WP_004080862.1 | -
BTS3r: Biotin synthase | Dethiobiotin + 2 Sulfur -> Biotin + Hydrogen sulfide | cytosol | 2.8.1.6 | WP_004079975.1 | -
PDBL_3: X | Dihydroxyacetone phosphate + L-Glutamine + D-Ribulose 5-phosphate -> L-Glutamate + 3 H2O + H+ + Phosphate + Pyridoxal 5'-phosphate | cytosol | - | WP_004081493.1 and WP_004081494.1 | -
ALATA_D2: D-alanine transaminase | D-Alanine + Pyridoxal 5'-phosphate -> Pyridoxamine 5'-phosphate + Pyruvate | cytosol | 2.1.2.1, 4.1.2.48 | WP_004082276.1 or WP_004081014.1 | -
HYPOE: Hypothetical enyme | H2O + Pyridoxamine 5'-phosphate -> Phosphate + Pyridoxamine | cytosol | 3.1.3.74 | none (spontaneous) | -
DXPS: 1-deoxy-D-xylulose 5-phosphate synthase | Glyceraldehyde 3-phosphate + H+ + Pyruvate -> CO2 + 1-deoxy-D-xylulose 5-phosphate | cytosol | 2.2.1.7 | WP_004082316.1 | -
DXPRIi: 1-deoxy-D-xylulose reductoisomerase | 1-deoxy-D-xylulose 5-phosphate + H+ + NADPH -> 2-C-methyl-D-erythritol 4-phosphate + NADP+ | cytosol | 1.1.1.267 | WP_004080699.1 | -
MEPCT: 2-C-methyl-D-erythritol 4-phosphate cytidylyltransferase | 2-C-methyl-D-erythritol 4-phosphate + CTP + H+ -> 4-(cytidine 5'-diphospho)-2-C-methyl-D-erythritol + Diphosphate | cytosol | 2.7.7.60 | WP_004081602.1 | -
CDPMEK: 4-(cytidine 5'-diphospho)-2-C-methyl-D-erythritol kinase | 4-(cytidine 5'-diphospho)-2-C-methyl-D-erythritol + ATP -> 2-phospho-4-(cytidine 5'-diphospho)-2-C-methyl-D-erythritol + ADP + H+ | cytosol | 2.7.1.148 | WP_004081581.1 | -
MECDPS: 2-C-methyl-D-erythritol 2,4-cyclodiphosphate synthase | 2-phospho-4-(cytidine 5'-diphospho)-2-C-methyl-D-erythritol -> 2-C-methyl-D-erythritol 2,4-cyclodiphosphate + CMP | cytosol | 4.6.1.12 | WP_004081151.1 | -
MECDPDH5: 2C-methyl-D-erythritol 2,4 cyclodiphosphate dehydratase | 2-C-methyl-D-erythritol 2,4-cyclodiphosphate + 2 Flavodoxin reduced + H+ -> 2 Flavodoxin semi oxidized + 1-hydroxy-2-methyl-2-(E)-butenyl 4-diphosphate + H2O | cytosol | 1.17.7.1, 1.17.7.3 | WP_004080695.1 | -
MECDPDH2: 2C-methyl-D-erythritol 2,4 cyclodiphosphate dehydratase | 2-C-methyl-D-erythritol 2,4-cyclodiphosphate + NADH -> 1-hydroxy-2-methyl-2-(E)-butenyl 4-diphosphate + H2O + NAD+ | cytosol | - | WP_004080695.1 | -
THZPSN: Thiazole phosphate synthesis | ATP + L-Cysteine + 1-deoxy-D-xylulose 5-phosphate + L-Tyrosine -> 4-Hydroxy-benzyl alcohol + 4-Methyl-5-(2-phosphoethyl)-thiazole + L-Alanine + AMP + CO2 + H2O + H+ + Diphosphate | cytosol | - | WP_004082208.1 or WP_004079985.1 | -
ALATA_L2: Alanine transaminase | L-Alanine + Pyridoxal 5'-phosphate -> Pyridoxamine 5'-phosphate + Pyruvate | cytosol | 2.1.2.1, 4.1.2.48 | WP_004082276.1 or WP_004081014.1 | -
ISCS | L-Cysteine + Fe2+ <-> L-Alanine + Oxidized ferredoxin | cytosol | - | WP_004081567.1 | -
THZPSN3: Thiazole phosphate synthesis | ATP + Dehydroglycine + 1-deoxy-D-xylulose 5-phosphate + H+ + IscS with bound sulfur + NADPH -> 4-Methyl-5-(2-phosphoethyl)-thiazole + AMP + CO2 + 2 H2O + IscS sulfur acceptor protein + NADP+ + Diphosphate | cytosol | 2.7.7.73, 2.8.1.4, 2.8.1.7, 4.1.99.19 | WP_004082208.1 | -
ICYSDS: ISC Cysteine desulfuration | L-Cysteine + IscS sulfur acceptor protein -> L-Alanine + IscS with bound sulfur | cytosol | 2.8.1.7 | WP_004082208.1 | -
I2FE2SR: ISC [2Fe-2S] regeneration | [2Fe-1S] desulfurated iron-sulfur cluster + IscS with bound sulfur + IscU scaffold protein -> 4 H+ + IscS sulfur acceptor protein + IscU with bound [2Fe-2S] cluster | cytosol | 2.8.1.7 | WP_004082208.1 | -
I2FE2SS2: ISC [2Fe-2S] Synthesis II | FADH2 + 2 Fe2+ + 2 IscS with bound sulfur + IscU with bound [2Fe-2S] cluster -> FAD + 6 H+ + 2 IscS sulfur acceptor protein + IscU with two bound [2Fe-2S] clusters | cytosol | 2.8.1.7 | WP_004082208.1 | -
I4FE4SR: ISC [4Fe-4S] Reduction | FADH2 + 2 H+ + IscU with two bound [2Fe-2S] clusters -> FAD + IscU with bound [4Fe-4S] cluster | cytosol | - | WP_004082208.1 | -
I4FE4ST: ISC [4Fe-4S] Transfer | 4 H+ + IscU with bound [4Fe-4S] cluster -> [4Fe-4S] iron-sulfur cluster + IscU scaffold protein | cytosol | - | WP_004082208.1 | -
FESD1s: Iron-sulfur cluster damage (peroxide, spontaneous) | 2 [4Fe-4S] iron-sulfur cluster + Hydrogen peroxide + 2 H+ -> 2 [3Fe-4S] damaged iron-sulfur cluster + 2 Iron (Fe3+) + 2 H2O | cytosol | - | none (spontaneous) | -
FESD2s: Iron-sulfur cluster damage (nitrous oxide, spontaneous) | 2 [4Fe-4S] iron-sulfur cluster + 2 H+ + 2 Nitric oxide -> 2 [3Fe-4S] damaged iron-sulfur cluster + 2 Iron (Fe3+) + H2O + Nitrous oxide | cytosol | - | none (spontaneous) | -
I2FE2SS: ISC [2Fe-2S] Synthesis | FADH2 + 2 Fe2+ + 2 IscS with bound sulfur + IscU scaffold protein -> FAD + 6 H+ + 2 IscS sulfur acceptor protein + IscU with bound [2Fe-2S] cluster | cytosol | 2.8.1.7 | WP_004082208.1 | -
I2FE2ST: ISC [2Fe-2S] Transfer | 4 H+ + IscU with bound [2Fe-2S] cluster -> [2Fe-2S] iron-sulfur cluster + IscU scaffold protein | cytosol | - | WP_004082208.1 | -
MOADSUx: MoaD sulfuration (nadh, assumed) | IscS with bound sulfur + MoaD Protein with bound AMP + NADH -> AMP + IscS sulfur acceptor protein + MoaD Protein with thiocarboxylate + NAD+ | cytosol | 2.8.1.7 | WP_004082208.1 | -
ACPS1: Acyl-carrier protein synthase | Apoprotein + CoA -> Acyl carrier protein + H+ + Adenosine 3',5'-bisphosphate | cytosol | 2.7.8.-, 2.7.8.7 | WP_004081065.1 and WP_004081111.1 | -
ASP1DC: Aspartate 1-decarboxylase | L-Aspartate + H+ -> Beta-Alanine + CO2 | cytosol | 4.1.1.11, 4.1.1.15 | WP_004080623.1 | -
CBIAT: Cobinamide adenyltransferase | ATP + Cobinamide + H+ -> Adenosyl cobinamide + Inorganic triphosphate | cytosol | 2.5.1.17 | WP_004081762.1 | -
CBLAT: Cob(I)alamin adenosyltransferase | ATP + Cob(I)alamin + H+ -> Adenosylcobalamin + Inorganic triphosphate | cytosol | 2.5.1.17 | WP_004081762.1 | -
DB4PS: 3,4-Dihydroxy-2-butanone-4-phosphate synthase | D-Ribulose 5-phosphate -> 3,4-dihydroxy-2-butanone 4-phosphate + Formate + H+ | cytosol | 4.1.99.12 | WP_004082372.1 | -
GDPDPK: GDP diphosphokinase | ATP + GDP -> AMP + H+ + Guanosine 3',5'-bis(diphosphate) | cytosol | 2.7.6.5, 3.1.7.2 | WP_004080997.1 | -
PPGPPDP: Guanosine-3',5'-bis(diphosphate) 3'-diphosphatase | H2O + Guanosine 3',5'-bis(diphosphate) -> GDP + Diphosphate | cytosol | 2.7.6.5, 3.1.7.2 | WP_004080649.1 or WP_004080997.1 | -
HETZK: Hydroxyethylthiazole kinase | 4-Methyl-5-(2-hydroxyethyl)-thiazole + ATP -> 4-Methyl-5-(2-phosphoethyl)-thiazole + ADP + H+ | cytosol | 2.7.1.50 | WP_004079985.1 | -
HMPK1: Hydroxymethylpyrimidine kinase (ATP) | 4-Amino-5-hydroxymethyl-2-methylpyrimidine + ATP -> 4-Amino-2-methyl-5-phosphomethylpyrimidine + ADP + H+ | cytosol | 2.7.1.35, 2.7.1.49, 2.7.4.7 | WP_004080887.1 | -
NADDP: NAD diphosphatase | H2O + NAD+ -> AMP + 2 H+ + NMN | cytosol | 3.6.1.22, 3.6.1.9, 6.5.1.2 | WP_004082648.1 | -
NMNDA: Nicotinamide-nucleotide amidase | H2O + NMN -> Ammonium + Nicotinate D-ribonucleotide | cytosol | 3.5.1.42 | WP_004081038.1 | -
NMNAT: Nicotinamide-nucleotide adenylyltransferase | ATP + H+ + NMN -> NAD+ + Diphosphate | cytosol | 2.7.1.22, 2.7.7.1, 2.7.7.18 | WP_010865050.1 | -
NMNN: NMN nucleosidase | H2O + NMN -> H+ + Nicotinamide + Alpha-D-Ribose 5-phosphate | cytosol | 3.2.2.14 | none (spontaneous) | -
NNAM: Nicotinamidase | H2O + Nicotinamide -> Nicotinate + Ammonium | cytosol | 3.5.1.-, 3.5.1.19 | WP_008192125.1 | -
PDBL_4: X | Dihydroxyacetone phosphate + L-Glutamine + Alpha-D-Ribose 5-phosphate -> L-Glutamate + 3 H2O + H+ + Phosphate + Pyridoxal 5'-phosphate | cytosol | - | WP_004081493.1 and WP_004081494.1 | -
NADS1: NAD synthase (nh3) | ATP + Deamino-NAD+ + Ammonium -> AMP + H+ + NAD+ + Diphosphate | cytosol | 6.3.1.5, 6.3.5.1 | WP_004080010.1 or WP_004081153.1 | -
OGMEACPR: 3-Oxo-glutaryl-[ACP] methyl ester reductase | H+ + NADPH + 3-Oxo-glutaryl-[acyl-carrier protein] methyl ester -> 3-Hydroxyglutaryl-[acyl-carrier protein] methyl ester + NADP+ | cytosol | 1.1.1.100 | WP_004082240.1 | -
OGMEACPD: 3-Oxo-glutaryl-[ACP] methyl ester dehydratase | 3-Hydroxyglutaryl-[acyl-carrier protein] methyl ester -> Enoylglutaryl-[acyl-carrier protein] methyl ester + H2O | cytosol | 4.2.1.59 | WP_004080862.1 | -
QULNS: Quinolinate synthase | Dihydroxyacetone phosphate + Iminoaspartate -> 2 H2O + Phosphate + Quinolinate | cytosol | 2.5.1.72 | WP_004082140.1 | -
NNDPR: Nicotinate-nucleotide diphosphorylase (carboxylating) | 2 H+ + 5-Phospho-alpha-D-ribose 1-diphosphate + Quinolinate -> CO2 + Nicotinate D-ribonucleotide + Diphosphate | cytosol | 2.4.2.19 | WP_008194698.1 | -
PYDXS: Pyridoxal 5-phosphate synthase | Glyceraldehyde 3-phosphate + L-Glutamine + D-Ribulose 5-phosphate -> L-Glutamate + 3 H2O + H+ + Phosphate + Pyridoxal 5'-phosphate | cytosol | 4.3.3.6 | WP_004081493.1 and WP_004081494.1 | -
ThDPAT: ThDP adenylyl transferase | ADP + H+ + Thiamine diphosphate -> Adenosine thiamine triphosphate + Phosphate | cytosol | 2.7.7 | none (spontaneous) | -
PDX5PO2: Pyridoxine 5'-phosphate oxidase (anaerboic | NAD+ + Pyridoxine 5'-phosphate -> H+ + NADH + Pyridoxal 5'-phosphate | cytosol | - | none (spontaneous) | -
OPHHX3: 2-Octaprenylphenol hydroxylase (anaerobic) | 2-Octaprenylphenol + 2 ATP + 3 H2O + NAD+ -> 2-Octaprenyl-6-hydroxyphenol + 2 ADP + 3 H+ + NADH + 2 Phosphate | cytosol | - | none (spontaneous) | -
OMMBLHX3: 2-Octaprenyl-3-methyl-6-methoxy-1,4-benzoquinol hydroxylase (anaerobic) | 2-Octaprenyl-3-methyl-6-methoxy- 1,4-benzoquinol + 2 ATP + 3 H2O + NAD+ -> 2-Octaprenyl-3-methyl-5-hydroxy-6-methoxy-1,4-benzoquinol + 2 ADP + 3 H+ + NADH + 2 Phosphate | cytosol | - | none (spontaneous) | -
NADPPPS: NADP phosphatase | H2O + NADP+ -> NAD+ + Phosphate | cytosol | 3.1.3.-, 3.1.3.1, 3.1.3.2 | none (spontaneous) | -
NADN: NAD nucleosidase | H2O + NAD+ -> ADPribose + H+ + Nicotinamide | cytosol | 3.2.2.5, 3.2.2.6, 3.5.1.- | none (spontaneous) | -
DHBSH: 2,3-dihydroxybenzoylserine hydrolase | 2,3-dihydroxybenzoylserine + H2O -> 2,3-Dihydroxybenzoate + L-Serine | cytosol | - | none (spontaneous) | -
CDGS: 7-deaza-7-carboxyguanine synthase | 6-carboxy-5,6,7,8-tetrahydropterin + H+ -> 7-deaza-7-carboxyguanine + Ammonium | cytosol | 4.3.99.3 | none (spontaneous) | -
GTHOr: Glutathione oxidoreductase | 599 Oxidized glutathione + 599 H+ + 599 NADPH <-> 1198 Reduced glutathione + 599 NADP+ | cytosol | 1.8.1.7 | WP_004081907.1 | -
FALGTHLs: Formaldehyde glutathione ligase (spontaneous) | Formaldehyde + Reduced glutathione <-> Hydroxymethylglutathione | cytosol | 4.4.1.22 | none (spontaneous) | -
S2FE2SS2: SUF [2Fe-2S] Synthesis II | ATP + FADH2 + 2 Fe2+ + H2O + SufBCD with bound [2Fe-2S] cluster + 2 SufSE with bound sulfur -> ADP + FAD + 7 H+ + Phosphate + SufBCD with two bound [2Fe-2S] clusters + 2 SufSE sulfur acceptor complex | cytosol | 2.8.1.7, 4.4.1.16 | WP_004081567.1 | -
S4FE4SR: SUF [4Fe-4S] Reduction | FADH2 + 2 H+ + SufBCD with two bound [2Fe-2S] clusters -> FAD + SufBCD with bound [4Fe-4S] cluster | cytosol | - | WP_004081565.1 or WP_004081564.1 | -
S4FE4ST: SUF [4Fe-4S] Transfer | 4 H+ + SufBCD with bound [4Fe-4S] cluster -> [4Fe-4S] iron-sulfur cluster + SufBCD scaffold complex | cytosol | - | WP_004081564.1 | -
S2FE2SR: SUF [2Fe-2S] regeneration | [2Fe-1S] desulfurated iron-sulfur cluster + ATP + H2O + SufBCD scaffold complex + SufSE with bound sulfur -> ADP + 5 H+ + Phosphate + SufBCD with bound [2Fe-2S] cluster + SufSE sulfur acceptor complex | cytosol | 2.8.1.7, 4.4.1.16 | WP_004081567.1 | -
S2FE2ST: SUF [2Fe-2S] Transfer | 4 H+ + SufBCD with bound [2Fe-2S] cluster -> [2Fe-2S] iron-sulfur cluster + SufBCD scaffold complex | cytosol | - | WP_004081564.1 | -
S2FE2SS: SUF [2Fe-2S] Synthesis | ATP + FADH2 + 2 Fe2+ + H2O + SufBCD scaffold complex + 2 SufSE with bound sulfur -> ADP + FAD + 7 H+ + Phosphate + SufBCD with bound [2Fe-2S] cluster + 2 SufSE sulfur acceptor complex | cytosol | 2.8.1.7, 4.4.1.16 | WP_004081565.1 or WP_004081564.1 | -
SCYSDS: SUF Cysteine desulfuration | L-Cysteine + SufSE sulfur acceptor complex -> L-Alanine + SufSE with bound sulfur | cytosol | 2.8.1.7, 4.4.1.16 | WP_004081567.1 | -

Genes: WP_010865143.1, WP_004082742.1, WP_024103750.1, WP_004082276.1, WP_004081014.1, WP_004080892.1, WP_004081581.1, WP_004082240.1, WP_004082506.1, WP_004082129.1, WP_010865066.1, WP_004082374.1, WP_004082783.1, WP_004081338.1, WP_004080699.1, WP_004081074.1, WP_238581566.1, WP_004082504.1, WP_004082372.1, WP_004080997.1, WP_004082208.1, WP_004081151.1, WP_004081602.1, WP_004082250.1, WP_004081038.1, WP_008192125.1, WP_004081914.1, WP_004080861.1, WP_004080408.1, WP_004082371.1, WP_004080709.1, WP_004082203.1, WP_004080749.1, WP_004081567.1, WP_004081564.1, WP_004079985.1, WP_004079975.1, WP_004081493.1, WP_004081494.1, WP_004081065.1, WP_004081111.1, WP_004080623.1, WP_004081762.1, WP_004083013.1, WP_004083057.1, WP_004080176.1, WP_004081589.1, WP_004082316.1, WP_004080649.1, WP_004080887.1, WP_004080695.1, WP_004082648.1, WP_004080010.1, WP_004081153.1, WP_010865050.1, WP_008194698.1, WP_004080862.1, WP_004081620.1, WP_004080981.1, WP_004082140.1, WP_004082373.1, WP_004081565.1, WP_004081614.1, WP_004081547.1, WP_004082426.1, WP_004081907.1